Lysine biosynthesis in Gardnerella vaginalis
Subsystem of 2702.299 (emmamglass/Gardnerella_Pangenome), a genome-scale metabolic model of Gardnerella vaginalis. It holds 10 reactions and 23 genes.
The model file names no subsystems; reactions are grouped by the subsystem or pathway that their identifiers have in BiGG, VMH, KEGG or MetaCyc, so a group may be only a fragment of its pathway.
Identifiers like bsol:FSW04_09220 are KEGG genes, often of other species, which seem to stand in for this genome's matching genes.

reaction | equation | compartment | EC | gene rule | PMID
rxn01973_c: N-Succinyl-LL-2,6-diaminoheptanedioate amidohydrolase | N-Succinyl-L-2,6-diaminopimelate + H2O ⇌ Succinate + LL-2,6-Diaminopimelate | cytosol | 3.5.1.18 | bsol:FSW04_09220 or lre:Lreu_1544 or stv:V470_09210 or smc:SmuNN2025_0212 or sazo:D1868_05610 or sik:K710_1617 or lcu:PL11_006070 or lrr:N134_01970 | -
rxn27789_c: DAPE | LL-2,6-Diaminopimelate ⇌ meso-2,6-Diaminopimelate | cytosol | 5.1.1.7 | lor:AYI71_03410 | -
rxn27788_c: DAP-decarboxylase | meso-2,6-Diaminopimelate + H+ → L-Lysine + CO2 | cytosol | 4.1.1.20 | lru:HMPREF0538_21855 | -
rxn01972_c: N6-Acetyl-LL-2,6-diaminoheptanedioate amidohydrolase | N-acetyl-LL-2,6-diaminopimelate + H2O ⇌ LL-2,6-Diaminopimelate + Acetate | cytosol | 3.5.1.47 | lrr:N134_03390 | -
rxn03086_c: Acetyl-L,L-diaminopimelate aminotransferase | 2-Oxoglutarate + N-acetyl-LL-2,6-diaminopimelate ⇌ L-2-Acetamido-6-oxopimelate + L-Glutamate | cytosol | 2.6.1.- | lrr:N134_06735 or lrt:LRI_1289 or lrt:LRI_1164 or lrr:N134_00255 | -
rxn17384_c: 2-Aminoadipic Aminotransferase | L-2-Aminoadipate + 2-Oxoglutarate ⇌ 2-Oxoadipate + L-Glutamate | cytosol | 2.6.1.39 | lre:Lreu_0310 or bpro:PMF13cell1_04093 or mas:Mahau_2250 | -
rxn13914_c: UDP-N-acetylmuramoyl-L-alanyl-D-glutamyl-meso-2,6-diaminopimeloyl-D-alanyl-D-alanine synthetase | UDP-N-acetylmuramoyl-L-alanyl-D-gamma-glutamyl-meso-2-6-diaminopimelate + ATP + Ala-Ala ⇌ UDP-N-acetylmuramoyl-L-alanyl-D-glutamyl-6-carboxy-L-lysyl-D-alanyl- D-alanine + ADP + Phosphate + H+ | cytosol | 6.3.2.10, 6.3.2.15 | kim:G3T16_04170 or lre:Lreu_0243 | -
rxn27816_c: (S)-2,3,4,5-tetrahydropyridine-2,6-dicarboxylate:NAD(P)+ oxidoreductase | tetrahydrodipicolinate + NAD ⇌ Dihydrodipicolinate + NADH + H+ | cytosol | 1.3.1.26 | lor:AYI71_03380 | -
rxn27815_c: (S)-2,3,4,5-tetrahydropyridine-2,6-dicarboxylate:NAD(P)+ oxidoreductase | NADP + tetrahydrodipicolinate ⇌ NADPH + H+ + Dihydrodipicolinate | cytosol | 1.3.1.26 | lor:AYI71_03380 | -
rxn03031_c: Succinyl-Coa:2,3,4,5-Tetrahydropyridine-2,6-Dicarboxylate N-Succinyltransferase | H2O + Succinyl-CoA + tetrahydrodipicolinate ⇌ N-Succinyl-L-2-amino-6-oxopimelate + CoA | cytosol | 2.3.1.117 | lre:Lreu_0613 or smn:SMA_2059 | -

Genes: bsol:FSW04_09220, lre:Lreu_1544, stv:V470_09210, smc:SmuNN2025_0212, sazo:D1868_05610, sik:K710_1617, lcu:PL11_006070, lrr:N134_01970, lru:HMPREF0538_21855, lrr:N134_06735, lrt:LRI_1289, lrt:LRI_1164, lrr:N134_00255, lre:Lreu_0310, bpro:PMF13cell1_04093, mas:Mahau_2250, kim:G3T16_04170, lre:Lreu_0243, lor:AYI71_03380, lor:AYI71_03410, lre:Lreu_0613, smn:SMA_2059, lrr:N134_03390